Cardiolipin Biosynthesis CL(11:0/a-17:0/20:0/i-20:0) (SMP0260852)

Organism: Mus musculus
Category: Metabolite Pathway / Metabolic

Summary:
Cardiolipin (CL) is an important component of the inner mitochondrial membrane where it constitutes about 20% of the total lipid composition. It is essential for the optimal function of numerous enzymes that are involved in mitochondrial energy metabolism (Wikipedia). Cardiolipin biosynthesis occurs mainly in the mitochondria, but there also exists an alternative synthesis route for CDP-diacylglycerol that takes place in the endoplasmic reticulum. This second route may supplement this pathway. All membrane-localized enzymes are coloured dark green in the image. First, dihydroxyacetone phosphate (or glycerone phosphate) from glycolysis is used by the cytosolic enzyme glycerol-3-phosphate dehydrogenase [NAD(+)] to synthesize sn-glycerol 3-phosphate. Second, the mitochondrial outer membrane enzyme glycerol-3-phosphate acyltransferase esterifies an acyl-group to the sn-1 position of sn-glycerol 3-phosphate to form 1-acyl-sn-glycerol 3-phosphate (lysophosphatidic acid or LPA). Third, the enzyme 1-acyl-sn-glycerol-3-phosphate acyltransferase converts LPA into phosphatidic acid (PA or 1,2-diacyl-sn-glycerol 3-phosphate) by esterifying an acyl-group to the sn-2 position of the glycerol backbone. PA is then transferred to the inner mitochondrial membrane to continue cardiolipin synthesis. Fourth, magnesium-dependent phosphatidate cytidylyltransferase catalyzes the conversion of PA into CDP-diacylglycerol. Fifth, CDP-diacylglycerol--glycerol-3-phosphate 3-phosphatidyltransferase synthesizes phosphatidylglycerophosphate (PGP). Sixth, phosphatidylglycerophosphatase and protein-tyrosine phosphatase dephosphorylates PGP to form phosphatidylglycerol (PG). Last, cardiolipin synthase catalyzes the synthesis of cardiolipin by transferring a phosphatidyl group from a second CDP-diacylglycerol to PG. It requires a divalent metal cation cofactor.

References:
PMID 3027100, PMID 3755721, PMID 3015943, PMID 1721057, PMID 16682971, PMID 16141072